Isoquinoline alkaloid biosynthesis in Bartonella bacilliformis (strain ATCC 35685 / KC583)
Subsystem of Path2Models BMID000000140316, a genome-scale metabolic model of Bartonella bacilliformis (strain ATCC 35685 / KC583). It holds 2 reactions and 1 gene.
The model assigns no subsystems; reactions are grouped by the KEGG pathway of their KEGG reaction, so a group may be only a fragment of its pathway. Arrows are two-way because the pipeline did not curate directions.

reaction | equation | compartment | EC | gene rule | PMID
L-tyrosine:2-oxoglutarate aminotransferase | 2-oxoglutarate + L-tyrosine zwitterion <-> 3-(4-hydroxyphenyl)pyruvate + L-glutamate | intracellular | 2.6.1.1, 2.6.1.5, 2.6.1.57, 2.6.1.9 | BARBAKC583_RS04725 | -
L-Tyrosine:oxygen oxidoreductase (deaminating) | H(+) + H2O + dioxygen + L-tyrosine zwitterion <-> H(+) + NH4(+) + 3-(4-hydroxyphenyl)pyruvate + hydrogen peroxide | intracellular | 1.4.3.2 | BARBAKC583_RS04725 | -